A KEGG organism pathway
Organism: Pseudocitrobacter corydidari (Prokaryotes > Bacteria > Enterobacteria > Pseudocitrobacter) (part 3 of 3)
The steps and any description are KEGG's general ones. This genome's genes are matched to them by orthology.

[Further reactions]
L-Glutamate 5-semialdehyde <=> L-Glutamyl 5-phosphate. L-Glutamate 5-semialdehyde + Orthophosphate + NADP+ <=> L-Glutamyl 5-phosphate + NADPH + H+ (R03313, EC 1.2.1.41). Catalysed by glutamate-5-semialdehyde dehydrogenase: proA (G163CM_26580).
N-Acetyl-L-glutamate 5-semialdehyde <=> N-Acetyl-L-glutamate 5-phosphate. N-Acetyl-L-glutamate 5-semialdehyde + Orthophosphate + NADP+ <=> N-Acetyl-L-glutamate 5-phosphate + NADPH + H+ (R03443, EC 1.2.1.38). Catalysed by N-acetyl-gamma-glutamyl-phosphate reductase: argC (G163CM_34610).
L-Ornithine <=> Putrescine. L-Ornithine <=> Putrescine + CO2 (R00670, EC 4.1.1.17). Catalysed by ornithine decarboxylase: speF (G163CM_21530), speC (G163CM_43450).
N-Methylputrescine <=> 1-Methylpyrrolinium. N-Methylputrescine + Oxygen + H+ <=> 1-Methylpyrrolinium + Hydrogen peroxide + Ammonia (R04027, EC 1.4.3.21). Catalysed by primary-amine oxidase: tynA.
S-Adenosylmethioninamine + Putrescine <=> Spermidine. S-Adenosylmethioninamine + Putrescine <=> 5'-Methylthioadenosine + Spermidine (R01920, EC 2.5.1.16). Catalysed by spermidine synthase: speE (G163CM_27780).
sn-Glycerol 3-phosphate <=> Glycerone phosphate. sn-Glycerol 3-phosphate + NAD+ <=> Glycerone phosphate + NADH + H+ (R00842, EC 1.1.1.94). Catalysed by glycerol-3-phosphate dehydrogenase (NAD(P)+): gpsA (G163CM_37240).
sn-Glycerol 3-phosphate <=> Glycerone phosphate. sn-Glycerol 3-phosphate + NADP+ <=> Glycerone phosphate + NADPH + H+ (R00844, EC 1.1.1.94). Catalysed by glycerol-3-phosphate dehydrogenase (NAD(P)+): gpsA.
sn-Glycerol 3-phosphate <=> Glycerone phosphate. sn-Glycerol 3-phosphate + FAD <=> Glycerone phosphate + FADH2 (R00848, EC 1.1.5.3). Catalysed by glycerol-3-phosphate dehydrogenase: glpA (G163CM_03980), glpD (G163CM_38980); glycerol-3-phosphate dehydrogenase subunit B: glpB (G163CM_03970); glycerol-3-phosphate dehydrogenase subunit C: glpC (G163CM_03960).
sn-Glycerol 3-phosphate <=> 1-Acyl-sn-glycerol 3-phosphate. sn-Glycerol 3-phosphate + Acyl-CoA <=> 1-Acyl-sn-glycerol 3-phosphate + CoA (R00851, EC 2.3.1.15). Catalysed by glycerol-3-phosphate O-acyltransferase: plsB (G163CM_32680).
sn-Glycerol 3-phosphate <=> 1-Acyl-sn-glycerol 3-phosphate. Acyl phosphate + sn-Glycerol 3-phosphate <=> 1-Acyl-sn-glycerol 3-phosphate + Orthophosphate (R12241, EC 2.3.1.275). Catalysed by acyl phosphate:glycerol-3-phosphate acyltransferase: plsY (G163CM_42490).
D-Ribulose 5-phosphate <=> D-Xylulose 5-phosphate (R01529, EC 5.1.3.1). Catalysed by ribulose-phosphate 3-epimerase: rpe_1 (G163CM_25810), rpe_2 (G163CM_39360).
2-Polyprenyl-6-methoxyphenol <=> 2-Polyprenyl-6-methoxy-1,4-benzoquinone. 2-Polyprenyl-6-methoxyphenol + Oxygen <=> 2-Polyprenyl-6-methoxy-1,4-benzoquinone + H2O (R08773, EC 1.14.13.-). Catalysed by 2-octaprenyl-6-methoxyphenol hydroxylase: ubiH.
2-Polyprenyl-6-methoxy-1,4-benzoquinone <=> 2-Polyprenyl-3-methyl-6-methoxy-1,4-benzoquinone. 2-Polyprenyl-6-methoxy-1,4-benzoquinone + S-Adenosyl-L-methionine <=> 2-Polyprenyl-3-methyl-6-methoxy-1,4-benzoquinone + S-Adenosyl-L-homocysteine (R08774). Catalysed by demethylmenaquinone methyltransferase / 2-methoxy-6-polyprenyl-1,4-benzoquinol methylase: ubiE.
2-Polyprenyl-3-methyl-6-methoxy-1,4-benzoquinone <=> 2-Polyprenyl-3-methyl-5-hydroxy-6-methoxy-1,4-benzoquinone. 2-Polyprenyl-3-methyl-6-methoxy-1,4-benzoquinone + Reduced acceptor + Oxygen <=> 2-Polyprenyl-3-methyl-5-hydroxy-6-methoxy-1,4-benzoquinone + Acceptor + H2O (R08775, EC 1.14.13.-). Catalysed by 3-demethoxyubiquinol 3-hydroxylase: ubiF.
D-Fructose 6-phosphate <=> D-Fructose 1,6-bisphosphate. ATP + D-Fructose 6-phosphate <=> ADP + D-Fructose 1,6-bisphosphate (R00756, EC 2.7.1.11). Catalysed by 6-phosphofructokinase 1: pfkA (G163CM_36570); 6-phosphofructokinase 2: pfkB (G163CM_09610).
D-Fructose 1,6-bisphosphate <=> Glycerone phosphate + D-Glyceraldehyde 3-phosphate (R01068, EC 4.1.2.13). Catalysed by fructose-bisphosphate aldolase, class II: fbaA (G163CM_44080); fructose-bisphosphate aldolase, class I: fbaB (G163CM_05330).
D-Glyceraldehyde 3-phosphate <=> Glycerone phosphate (R01015, EC 5.3.1.1). Catalysed by triosephosphate isomerase (TIM): tpiA (G163CM_36730).
D-Glyceraldehyde 3-phosphate <=> 3-Phospho-D-glyceroyl phosphate. D-Glyceraldehyde 3-phosphate + Orthophosphate + NAD+ <=> 3-Phospho-D-glyceroyl phosphate + NADH + H+ (R01061, EC 1.2.1.12). Catalysed by glyceraldehyde 3-phosphate dehydrogenase (phosphorylating): gap (G163CM_13610), gapA (G163CM_15600).
D-Glyceraldehyde 3-phosphate + D-Fructose 6-phosphate <=> D-Erythrose 4-phosphate + D-Xylulose 5-phosphate. D-Fructose 6-phosphate + D-Glyceraldehyde 3-phosphate <=> D-Erythrose 4-phosphate + D-Xylulose 5-phosphate (R01067, EC 2.2.1.1). Catalysed by transketolase: tktB (G163CM_01930), aptA (G163CM_32450), aptB (G163CM_32460), tktA (G163CM_43980).
D-Glyceraldehyde 3-phosphate + Sedoheptulose 7-phosphate <=> D-Xylulose 5-phosphate + D-Ribose 5-phosphate. Sedoheptulose 7-phosphate + D-Glyceraldehyde 3-phosphate <=> D-Ribose 5-phosphate + D-Xylulose 5-phosphate (R01641, EC 2.2.1.1). Catalysed by transketolase: tktB, aptA, aptB, tktA.
D-Ribose 5-phosphate <=> 5-Phospho-alpha-D-ribose 1-diphosphate. ATP + D-Ribose 5-phosphate <=> AMP + 5-Phospho-alpha-D-ribose 1-diphosphate (R01049, EC 2.7.6.1). Catalysed by ribose-phosphate pyrophosphokinase: prs_1 (G163CM_09050).
D-Ribose 5-phosphate <=> D-Ribulose 5-phosphate (R01056, EC 5.3.1.6). Catalysed by ribose 5-phosphate isomerase A: rpiA (G163CM_44190); ribose 5-phosphate isomerase B: lacB (G163CM_13950).
D-Glyceraldehyde 3-phosphate + Sedoheptulose 7-phosphate <=> D-Erythrose 4-phosphate + D-Fructose 6-phosphate. Sedoheptulose 7-phosphate + D-Glyceraldehyde 3-phosphate <=> D-Erythrose 4-phosphate + D-Fructose 6-phosphate (R08575, EC 2.2.1.2). Catalysed by transaldolase: talB (G163CM_29000).
D-Fructose 6-phosphate <=> D-Fructose 1,6-bisphosphate. D-Fructose 1,6-bisphosphate + H2O <=> D-Fructose 6-phosphate + Orthophosphate (R00762, EC 3.1.3.11). Catalysed by fructose-1,6-bisphosphatase II: glpX (G163CM_36780); fructose-1,6-bisphosphatase I: fbp (G163CM_30670).
L-2-Aminoadipate <=> 2-Oxoadipate. L-2-Aminoadipate + 2-Oxoglutarate <=> 2-Oxoadipate + L-Glutamate (R01939, EC 2.6.1.39). Catalysed by 2-aminoadipate transaminase: lysN_2.
2-Oxoadipate <=> Glutaryl-CoA. 2-Oxoadipate + CoA + NAD+ <=> Glutaryl-CoA + CO2 + NADH + H+ (R01933, EC 1.2.1.-). Catalysed by dihydrolipoyl dehydrogenase: lpdA; 2-oxoglutarate dehydrogenase E2 component (dihydrolipoamide succinyltransferase): sucB.
Indole <=> L-Tryptophan. L-Serine + Indole <=> L-Tryptophan + H2O (R00674, EC 4.2.1.20). Catalysed by tryptophan synthase alpha chain: trpA; tryptophan synthase beta chain: trpB.
S-Adenosyl-L-methionine <=> S-Adenosylmethioninamine. S-Adenosyl-L-methionine + H+ <=> S-Adenosylmethioninamine + CO2 (R00178, EC 4.1.1.50). Catalysed by S-adenosylmethionine decarboxylase: speD (G163CM_27790).
Shikimate <=> 3-Dehydroshikimate. Shikimate + PQQ <=> 3-Dehydroshikimate + PQQH2 (R02415, EC 1.1.5.8). Catalysed by quinate dehydrogenase (quinone): quiA_1 (G163CM_02970), quiA_2 (G163CM_13530).
Urea <=> Urea-1-carboxylate. ATP + Urea + HCO3- <=> ADP + Orthophosphate + Urea-1-carboxylate (R00774, EC 6.3.4.6). Catalysed by urea/guanidine carboxylase: carB_1 (G163CM_08880), carB_2 (G163CM_17320).
Urea-1-carboxylate <=> CO2. Urea-1-carboxylate + H2O <=> 2 CO2 + 2 Ammonia (R00005, EC 3.5.1.54). Catalysed by allophanate hydrolase: atzF (G163CM_08870).
L-Arginine <=> L-Citrulline. L-Arginine + H2O <=> L-Citrulline + Ammonia (R00552, EC 3.5.3.6). Catalysed by arginine deiminase: arcA_2 (G163CM_30340).
L-Arginine <=> Agmatine. L-Arginine <=> Agmatine + CO2 (R00566, EC 4.1.1.19). Catalysed by arginine decarboxylase: speA (G163CM_43790).
Agmatine <=> Putrescine. Agmatine + H2O <=> Putrescine + Urea (R01157, EC 3.5.3.11). Catalysed by agmatinase: speB (G163CM_43800).
Prephenate <=> 3-(4-Hydroxyphenyl)pyruvate. Prephenate + NAD+ <=> 3-(4-Hydroxyphenyl)pyruvate + CO2 + NADH + H+ (R01728, EC 1.3.1.12). Catalysed by chorismate mutase / prephenate dehydrogenase: tyrA.
Isocitrate <=> Oxalosuccinate. Isocitrate + NADP+ <=> Oxalosuccinate + NADPH + H+ (R01899, EC 1.1.1.42). Catalysed by isocitrate dehydrogenase: icd (G163CM_15930).
Oxalosuccinate <=> 2-Oxoglutarate. Oxalosuccinate <=> 2-Oxoglutarate + CO2 (R00268, EC 1.1.1.42). Catalysed by isocitrate dehydrogenase: icd.
(S)-Malate <=> Oxaloacetate. (S)-Malate + Quinone <=> Oxaloacetate + Hydroquinone (R00361, EC 1.1.5.4). Catalysed by malate dehydrogenase (quinone): mqo_1 (G163CM_04180), mqo_2 (G163CM_12360).
(S)-Malate <=> Fumarate. (S)-Malate <=> Fumarate + H2O (R01082, EC 4.2.1.2). Catalysed by fumarate hydratase D: fumD (G163CM_09940); fumarate hydratase, class I: fumB (G163CM_06730), fumA (G163CM_10910); fumarate hydratase, class II: fumC (G163CM_10920).
D-Glucose 1-phosphate <=> alpha-D-Glucose 6-phosphate (R00959, EC 5.4.2.2). Catalysed by phosphoglucomutase: pgm (G163CM_21540).
alpha-D-Glucose 6-phosphate <=> beta-D-Glucose 6-phosphate (R02739, EC 5.1.3.15, 5.3.1.9). Catalysed by glucose-6-phosphate 1-epimerase: yeaD (G163CM_15610); glucose-6-phosphate isomerase: pgi (G163CM_32820).
beta-D-Glucose 6-phosphate <=> D-Glucono-1,5-lactone 6-phosphate. beta-D-Glucose 6-phosphate + NADP+ <=> D-Glucono-1,5-lactone 6-phosphate + NADPH + H+ (R02736, EC 1.1.1.363, 1.1.1.49). Catalysed by glucose-6-phosphate 1-dehydrogenase: zwf (G163CM_08170).
D-Glucono-1,5-lactone 6-phosphate <=> 6-Phospho-D-gluconate. D-Glucono-1,5-lactone 6-phosphate + H2O <=> 6-Phospho-D-gluconate (R02035, EC 3.1.1.31). Catalysed by 6-phosphogluconolactonase: pgl_1 (G163CM_20740), pgl_2 (G163CM_30530).
6-Phospho-D-gluconate <=> D-Ribulose 5-phosphate. 6-Phospho-D-gluconate + NADP+ <=> D-Ribulose 5-phosphate + CO2 + NADPH + H+ (R01528, EC 1.1.1.44). Catalysed by 6-phosphogluconate dehydrogenase: gnd (G163CM_05850).
6-Phospho-D-gluconate <=> D-Ribulose 5-phosphate. 6-Phospho-D-gluconate + NAD+ <=> D-Ribulose 5-phosphate + CO2 + NADH + H+ (R10221, EC 1.1.1.343). Catalysed by 6-phosphogluconate dehydrogenase: gnd.
beta-D-Glucose 6-phosphate <=> D-Glucono-1,5-lactone 6-phosphate. beta-D-Glucose 6-phosphate + NAD+ <=> D-Glucono-1,5-lactone 6-phosphate + NADH + H+ (R10907, EC 1.1.1.363). Catalysed by glucose-6-phosphate 1-dehydrogenase: zwf.
alpha-D-Glucose 6-phosphate <=> beta-D-Fructose 6-phosphate (R02740, EC 5.3.1.9). Catalysed by glucose-6-phosphate isomerase: pgi.
alpha-D-Glucose 6-phosphate <=> D-Fructose 6-phosphate (R13199, EC 5.3.1.9). Catalysed by glucose-6-phosphate isomerase: pgi.
D-Glucose 1-phosphate <=> D-Glucose 6-phosphate (R08639, EC 5.4.2.2). Catalysed by phosphoglucomutase: pgm.
D-Glucose 6-phosphate <=> D-Glucose. ATP + D-Glucose <=> ADP + D-Glucose 6-phosphate (R00299, EC 2.7.1.2). Catalysed by glucokinase: glk (G163CM_02470).
D-Gluconic acid <=> 6-Phospho-D-gluconate. ATP + D-Gluconic acid <=> ADP + 6-Phospho-D-gluconate (R01737, EC 2.7.1.12). Catalysed by gluconokinase: gntK (G163CM_38860).
D-Glucose <=> D-Glucono-1,5-lactone. D-Glucose + Ubiquinone <=> D-Glucono-1,5-lactone + Ubiquinol (R06620, EC 1.1.5.2). Catalysed by quinoprotein glucose dehydrogenase: gdhB (G163CM_25190), gcd (G163CM_27750).
D-Glucose 6-phosphate <=> D-Fructose 6-phosphate (R00771, EC 5.3.1.9). Catalysed by glucose-6-phosphate isomerase: pgi.
1D-myo-Inositol 3-phosphate <=> myo-Inositol. 1D-myo-Inositol 3-phosphate + H2O <=> myo-Inositol + Orthophosphate (R01187, EC 3.1.3.25). Catalysed by myo-inositol-1(or 4)-monophosphatase: suhB (G163CM_01280).
Starch <=> D-Glucose 1-phosphate. Starch + Orthophosphate <=> Amylose + D-Glucose 1-phosphate (R02111, EC 2.4.1.1). Catalysed by glycogen phosphorylase: malP_3 (G163CM_38940), malP_4 (G163CM_39040); 4-alpha-glucanotransferase: malQ (G163CM_39050).
Starch <=> Maltose + Dextrin. Starch <=> Dextrin + Maltose (R02112, EC 3.2.1.1). Catalysed by alpha-amylase: amyA (G163CM_07250), malS (G163CM_37590).
Maltodextrin <=> Maltose. Maltodextrin + H2O <=> Maltose (R11262, EC 3.2.1.1). Catalysed by alpha-amylase: amyA, malS.
alpha,alpha-Trehalose <=> D-Glucose. alpha,alpha-Trehalose + H2O <=> 2 D-Glucose (R00010, EC 3.2.1.28). Catalysed by alpha,alpha-trehalase: treA (G163CM_08860), treF (G163CM_38250).
L-Homoserine <=> O-Succinyl-L-homoserine. Succinyl-CoA + L-Homoserine <=> CoA + O-Succinyl-L-homoserine (R01777, EC 2.3.1.46). Catalysed by homoserine O-succinyltransferase/O-acetyltransferase: metAS (G163CM_33060).
O-Succinyl-L-homoserine <=> Succinate + L-Cystathionine. O-Succinyl-L-homoserine + L-Cysteine <=> L-Cystathionine + Succinate (R03260, EC 2.5.1.48). Catalysed by cystathionine gamma-synthase: metB (G163CM_34820).
Succinate <=> Fumarate. Succinate + NAD+ <=> Fumarate + NADH + H+ (R00402, EC 1.3.1.6). Catalysed by fumarate reductase (NADH): namA_1 (G163CM_06750).
Succinate <=> Succinyl-CoA. ATP + Succinate + CoA <=> ADP + Orthophosphate + Succinyl-CoA (R00405, EC 6.2.1.5). Catalysed by succinyl-CoA synthetase alpha subunit: sucD (G163CM_21220); succinyl-CoA synthetase beta subunit: sucC (G163CM_21230).
Succinate <=> Fumarate. Quinone + Succinate <=> Hydroquinone + Fumarate (R02164, EC 1.3.5.1). Catalysed by succinate dehydrogenase flavoprotein subunit: sdhA (G163CM_21270); succinate dehydrogenase iron-sulfur subunit: sdhB (G163CM_21260); succinate dehydrogenase cytochrome b subunit: sdhC (G163CM_21290); succinate dehydrogenase membrane anchor subunit: sdhD (G163CM_21280); succinate dehydrogenase flavoprotein subunit: frdA (G163CM_31390); succinate dehydrogenase iron-sulfur subunit: frdB (G163CM_31400); succinate dehydrogenase subunit C: frdC (G163CM_31410); succinate dehydrogenase subunit D: frdD (G163CM_31420).
L-Threonine <=> Glycine. L-Threonine <=> Glycine + Acetaldehyde (R00751, EC 4.1.2.48). Catalysed by threonine aldolase: ltaE (G163CM_19230).
L-Threonine <=> 2-Oxobutanoate. L-Threonine <=> 2-Oxobutanoate + Ammonia (R00996, EC 4.3.1.19). Catalysed by threonine dehydratase: ilvA, tdcB.
Fe-coproporphyrin III <=> Coproporphyrin III. Fe-coproporphyrin III + 2 H+ <=> Coproporphyrin III + Fe2+ (R11329, EC 4.99.1.9). Catalysed by protoporphyrin/coproporphyrin ferrochelatase: hemH.
Aminofructose 6-phosphate <=> Iminoerythrose 4-phosphate. Aminofructose 6-phosphate + D-Ribose 5-phosphate <=> Iminoerythrose 4-phosphate + Sedoheptulose 7-phosphate (R06590, EC 2.2.1.1). Catalysed by transketolase: tktB, aptA, aptB, tktA.
Cadaverine <=> 5-Aminopentanal. Cadaverine + H2O + Oxygen <=> 5-Aminopentanal + Ammonia + Hydrogen peroxide (R06740, EC 1.4.3.21). Catalysed by primary-amine oxidase: tynA.
AMP <=> ADP. ATP + AMP <=> 2 ADP (R00127, EC 2.7.4.3). Catalysed by adenylate kinase: adk (G163CM_23560).
IMP <=> 1-(5'-Phosphoribosyl)-5-formamido-4-imidazolecarboxamide. IMP + H2O <=> 1-(5'-Phosphoribosyl)-5-formamido-4-imidazolecarboxamide (R01127, EC 3.5.4.10). Catalysed by phosphoribosylaminoimidazolecarboxamide formyltransferase / IMP cyclohydrolase: purH (G163CM_33120).
IMP <=> Xanthosine 5'-phosphate. IMP + NAD+ + H2O <=> Xanthosine 5'-phosphate + NADH + H+ (R01130, EC 1.1.1.205). Catalysed by IMP dehydrogenase: guaB (G163CM_01560).
Xanthosine 5'-phosphate <=> Xanthine. Xanthosine 5'-phosphate + Diphosphate <=> Xanthine + 5-Phospho-alpha-D-ribose 1-diphosphate (R02142, EC 2.4.2.22, 2.4.2.8). Catalysed by hypoxanthine phosphoribosyltransferase: hpt (G163CM_27740); xanthine phosphoribosyltransferase: gpt (G163CM_26630).
Xanthosine 5'-phosphate <=> Xanthosine. Xanthosine 5'-phosphate + H2O <=> Xanthosine + Orthophosphate (R02719, EC 3.1.3.5). Catalysed by 5'-nucleotidase: nagD (G163CM_21690); 5'/3'-nucleotidase: surE_1 (G163CM_20240), surE_2 (G163CM_45780); 5'-nucleotidase / UDP-sugar diphosphatase: ushA (G163CM_23500).
Xanthosine <=> Xanthine. Xanthosine + Orthophosphate <=> Xanthine + alpha-D-Ribose 1-phosphate (R02297, EC 2.4.2.1). Catalysed by purine-nucleoside phosphorylase: xapA (G163CM_02250); purine-nucleoside phosphorylase: deoD (G163CM_29350); purine/pyrimidine-nucleoside phosphorylase: ppnP (G163CM_24750).
L-Asparagine <=> L-Aspartate. ATP + L-Aspartate + Ammonia <=> AMP + Diphosphate + L-Asparagine (R00483, EC 6.3.1.1). Catalysed by aspartate--ammonia ligase: asnA (G163CM_35810).
L-Asparagine <=> L-Aspartate. L-Asparagine + H2O <=> L-Aspartate + Ammonia (R00485, EC 3.5.1.1). Catalysed by L-asparaginase: ansA (G163CM_15450), ansB (G163CM_43630); L-asparaginase / beta-aspartyl-peptidase: iaaA (G163CM_19790).
Sulfate <=> Adenylyl sulfate. ATP + Sulfate <=> Diphosphate + Adenylyl sulfate (R00529, EC 2.7.7.4). Catalysed by sulfate adenylyltransferase subunit 1: cysN (G163CM_45710); sulfate adenylyltransferase subunit 2: cysD (G163CM_45700).
L-Asparagine <=> L-Aspartate. ATP + L-Aspartate + L-Glutamine + H2O <=> AMP + Diphosphate + L-Asparagine + L-Glutamate (R00578, EC 6.3.5.4). Catalysed by asparagine synthase (glutamine-hydrolysing): asnB (G163CM_21700).
N-Acetylornithine <=> L-Ornithine. N-Acetylornithine + H2O <=> Acetate + L-Ornithine (R00669, EC 3.5.1.16). Catalysed by acetylornithine deacetylase: argE (G163CM_34620).
Ethanol <=> Acetaldehyde. Ethanol + NADP+ <=> Acetaldehyde + NADPH + H+ (R00746, EC 1.1.1.2). Catalysed by alcohol/geraniol dehydrogenase (NADP+): ahr (G163CM_30200); alcohol dehydrogenase (NADP+): adhC2 (G163CM_11770).
Ethanol <=> Acetaldehyde. Ethanol + NAD+ <=> Acetaldehyde + NADH + H+ (R00754, EC 1.1.1.1). Catalysed by S-(hydroxymethyl)glutathione dehydrogenase / alcohol dehydrogenase: frmA (G163CM_13550); acetaldehyde dehydrogenase / alcohol dehydrogenase: adhE (G163CM_09460); alcohol dehydrogenase, propanol-preferring: adhP (G163CM_11740); alcohol dehydrogenase: adhB_1 (G163CM_36430), adhB_2 (G163CM_37400).
5-Phosphoribosylamine <=> 5-Phospho-alpha-D-ribose 1-diphosphate. 5-Phosphoribosylamine + Diphosphate + L-Glutamate <=> L-Glutamine + 5-Phospho-alpha-D-ribose 1-diphosphate + H2O (R01072, EC 2.4.2.14). Catalysed by amidophosphoribosyltransferase: purF (G163CM_03310).
L-Leucine <=> 4-Methyl-2-oxopentanoate. L-Leucine + 2-Oxoglutarate <=> 4-Methyl-2-oxopentanoate + L-Glutamate (R01090, EC 2.6.1.42). Catalysed by branched-chain amino acid aminotransferase: ilvE.
alpha-D-Glucose <=> beta-D-Glucose (R01602, EC 5.1.3.3). Catalysed by aldose 1-epimerase: galM (G163CM_20880).
beta-D-Glucose <=> beta-D-Glucose 6-phosphate. ATP + beta-D-Glucose <=> ADP + beta-D-Glucose 6-phosphate (R01600, EC 2.7.1.2). Catalysed by glucokinase: glk.
Apo-[acyl-carrier protein] <=> Acyl-carrier protein. CoA + Apo-[acyl-carrier protein] <=> Adenosine 3',5'-bisphosphate + Acyl-carrier protein (R01625, EC 2.7.8.7). Catalysed by holo-[acyl-carrier protein] synthase: acpS (G163CM_01000); enterobactin synthetase component D / holo-[acyl-carrier protein] synthase: entD.
alpha-D-Glucose <=> alpha-D-Glucose 6-phosphate. ATP + alpha-D-Glucose <=> ADP + alpha-D-Glucose 6-phosphate (R01786, EC 2.7.1.2). Catalysed by glucokinase: glk.
(S)-3-Hydroxybutanoyl-CoA <=> Acetoacetyl-CoA. (S)-3-Hydroxybutanoyl-CoA + NAD+ <=> Acetoacetyl-CoA + NADH + H+ (R01975, EC 1.1.1.35). Catalysed by 3-hydroxyacyl-CoA dehydrogenase / enoyl-CoA hydratase / 3-hydroxybutyryl-CoA epimerase: fadJ (G163CM_03080); 3-hydroxyacyl-CoA dehydrogenase / enoyl-CoA hydratase / 3-hydroxybutyryl-CoA epimerase / enoyl-CoA isomerase: fadB (G163CM_33630).
N-Acetylornithine <=> N-Acetyl-L-glutamate 5-semialdehyde. N-Acetylornithine + 2-Oxoglutarate <=> N-Acetyl-L-glutamate 5-semialdehyde + L-Glutamate (R02283, EC 2.6.1.11). Catalysed by acetylornithine/N-succinyldiaminopimelate aminotransferase: argD (G163CM_39490).
Prunasin <=> Mandelonitrile. Prunasin + H2O <=> Mandelonitrile + D-Glucose (R02558, EC 3.2.1.21). Catalysed by beta-glucosidase: G163CM_04820, G163CM_16110.
Prunasin <=> Amygdalin. Prunasin + D-Glucose <=> Amygdalin + H2O (R02985, EC 3.2.1.21). Catalysed by beta-glucosidase: G163CM_04820, G163CM_16110.
(S)-3-Hydroxybutanoyl-CoA <=> Crotonoyl-CoA. (S)-3-Hydroxybutanoyl-CoA <=> Crotonoyl-CoA + H2O (R03026, EC 4.2.1.17). Catalysed by enoyl-CoA hydratase: paaF (G163CM_13760); 3-hydroxyacyl-CoA dehydrogenase / enoyl-CoA hydratase / 3-hydroxybutyryl-CoA epimerase: fadJ; 3-hydroxyacyl-CoA dehydrogenase / enoyl-CoA hydratase / 3-hydroxybutyryl-CoA epimerase / enoyl-CoA isomerase: fadB.
5-Phosphoribosylamine <=> 5'-Phosphoribosylglycinamide. ATP + 5-Phosphoribosylamine + Glycine <=> ADP + Orthophosphate + 5'-Phosphoribosylglycinamide (R04144, EC 6.3.4.13). Catalysed by phosphoribosylamine---glycine ligase: purD (G163CM_33130).
5'-Phosphoribosylglycinamide <=> 5'-Phosphoribosyl-N-formylglycinamide. 10-Formyltetrahydrofolate + 5'-Phosphoribosylglycinamide <=> Tetrahydrofolate + 5'-Phosphoribosyl-N-formylglycinamide (R04325, EC 2.1.2.2). Catalysed by phosphoribosylglycinamide formyltransferase 1: purN (G163CM_01620).
5'-Phosphoribosyl-N-formylglycinamide <=> 2-(Formamido)-N1-(5'-phosphoribosyl)acetamidine. ATP + 5'-Phosphoribosyl-N-formylglycinamide + L-Glutamine + H2O <=> ADP + Orthophosphate + 2-(Formamido)-N1-(5'-phosphoribosyl)acetamidine + L-Glutamate (R04463, EC 6.3.5.3). Catalysed by phosphoribosylformylglycinamidine synthase: purL (G163CM_01090).
2-(Formamido)-N1-(5'-phosphoribosyl)acetamidine <=> Aminoimidazole ribotide. ATP + 2-(Formamido)-N1-(5'-phosphoribosyl)acetamidine <=> ADP + Orthophosphate + Aminoimidazole ribotide (R04208, EC 6.3.3.1). Catalysed by phosphoribosylformylglycinamidine cyclo-ligase: purM (G163CM_01630).
Aminoimidazole ribotide <=> 5-Carboxyamino-1-(5-phospho-D-ribosyl)imidazole. ATP + Aminoimidazole ribotide + HCO3- <=> ADP + Orthophosphate + 5-Carboxyamino-1-(5-phospho-D-ribosyl)imidazole (R07404, EC 6.3.4.18). Catalysed by 5-(carboxyamino)imidazole ribonucleotide synthase: purK (G163CM_23240).
5-Carboxyamino-1-(5-phospho-D-ribosyl)imidazole <=> 1-(5-Phospho-D-ribosyl)-5-amino-4-imidazolecarboxylate (R07405, EC 5.4.99.18). Catalysed by 5-(carboxyamino)imidazole ribonucleotide mutase: purE (G163CM_23230).
1-(5-Phospho-D-ribosyl)-5-amino-4-imidazolecarboxylate <=> 1-(5'-Phosphoribosyl)-5-amino-4-(N-succinocarboxamide)-imidazole. ATP + 1-(5-Phospho-D-ribosyl)-5-amino-4-imidazolecarboxylate + L-Aspartate <=> ADP + Orthophosphate + 1-(5'-Phosphoribosyl)-5-amino-4-(N-succinocarboxamide)-imidazole (R04591, EC 6.3.2.6). Catalysed by phosphoribosylaminoimidazole-succinocarboxamide synthase: purC (G163CM_01810).
1-(5'-Phosphoribosyl)-5-amino-4-(N-succinocarboxamide)-imidazole <=> 1-(5'-Phosphoribosyl)-5-amino-4-imidazolecarboxamide. 1-(5'-Phosphoribosyl)-5-amino-4-(N-succinocarboxamide)-imidazole <=> Fumarate + 1-(5'-Phosphoribosyl)-5-amino-4-imidazolecarboxamide (R04559, EC 4.3.2.2). Catalysed by adenylosuccinate lyase: purB_2 (G163CM_15980).
1-(5'-Phosphoribosyl)-5-amino-4-imidazolecarboxamide <=> 1-(5'-Phosphoribosyl)-5-formamido-4-imidazolecarboxamide. 10-Formyltetrahydrofolate + 1-(5'-Phosphoribosyl)-5-amino-4-imidazolecarboxamide <=> Tetrahydrofolate + 1-(5'-Phosphoribosyl)-5-formamido-4-imidazolecarboxamide (R04560, EC 2.1.2.3). Catalysed by phosphoribosylaminoimidazolecarboxamide formyltransferase / IMP cyclohydrolase: purH.
5'-Phosphoribosylglycinamide <=> 5'-Phosphoribosyl-N-formylglycinamide. Formate + ATP + 5'-Phosphoribosylglycinamide <=> ADP + Orthophosphate + 5'-Phosphoribosyl-N-formylglycinamide (R06974, EC 6.3.1.21). Catalysed by phosphoribosylglycinamide formyltransferase 2: purT (G163CM_08200).
(2S,3S)-3-Hydroxy-2-methylbutanoyl-CoA <=> 2-Methylacetoacetyl-CoA. (2S,3S)-3-Hydroxy-2-methylbutanoyl-CoA + NAD+ <=> 2-Methylacetoacetyl-CoA + NADH + H+ (R04203, EC 1.1.1.35). Catalysed by 3-hydroxyacyl-CoA dehydrogenase / enoyl-CoA hydratase / 3-hydroxybutyryl-CoA epimerase: fadJ; 3-hydroxyacyl-CoA dehydrogenase / enoyl-CoA hydratase / 3-hydroxybutyryl-CoA epimerase / enoyl-CoA isomerase: fadB.
(2S,3S)-3-Hydroxy-2-methylbutanoyl-CoA <=> 2-Methylbut-2-enoyl-CoA. (2S,3S)-3-Hydroxy-2-methylbutanoyl-CoA <=> 2-Methylbut-2-enoyl-CoA + H2O (R04204, EC 4.2.1.17). Catalysed by enoyl-CoA hydratase: paaF; 3-hydroxyacyl-CoA dehydrogenase / enoyl-CoA hydratase / 3-hydroxybutyryl-CoA epimerase: fadJ; 3-hydroxyacyl-CoA dehydrogenase / enoyl-CoA hydratase / 3-hydroxybutyryl-CoA epimerase / enoyl-CoA isomerase: fadB.
2-Octaprenyl-6-methoxy-1,4-benzoquinone <=> 2-Octaprenyl-3-methyl-6-methoxy-1,4-benzoquinone. 2-Octaprenyl-6-methoxy-1,4-benzoquinone + S-Adenosyl-L-methionine <=> 2-Octaprenyl-3-methyl-6-methoxy-1,4-benzoquinone + S-Adenosyl-L-homocysteine (R04990). Catalysed by demethylmenaquinone methyltransferase / 2-methoxy-6-polyprenyl-1,4-benzoquinol methylase: ubiE.
2-Octaprenyl-3-methyl-5-hydroxy-6-methoxy-1,4-benzoquinone <=> Ubiquinone-8. 2-Octaprenyl-3-methyl-5-hydroxy-6-methoxy-1,4-benzoquinone + S-Adenosyl-L-methionine <=> Ubiquinone-8 + S-Adenosyl-L-homocysteine (R05614, EC 2.1.1.64). Catalysed by 2-polyprenyl-6-hydroxyphenyl methylase / 3-demethylubiquinone-9 3-methyltransferase: ubiG.
Ethanol <=> Acetaldehyde. Ethanol + Ubiquinone <=> Acetaldehyde + Ubiquinol (R09479, EC 1.1.5.5). Catalysed by alcohol dehydrogenase (quinone), cytochrome c subunit: G163CM_18130.
Links Sinigrin and Sinigrin-6-phosphate. Sinigrin + Protein N(pi)-phospho-L-histidine <=> Sinigrin-6-phosphate + Protein histidine (R13791, EC 2.7.1.-). Catalysed by beta-glucoside PTS system EIICBA component: bglF_1 (G163CM_20230).
UDP-glucose <=> D-Glucose 1-phosphate. UTP + D-Glucose 1-phosphate <=> Diphosphate + UDP-glucose (R00289, EC 2.7.7.9). Catalysed by UTP--glucose-1-phosphate uridylyltransferase: galF (G163CM_05780), galU (G163CM_09430).
D-Fructose <=> D-Fructose 6-phosphate. ATP + D-Fructose <=> ADP + D-Fructose 6-phosphate (R00760, EC 2.7.1.4). Catalysed by fructokinase: mak (G163CM_24730).
Sucrose <=> D-Fructose. Sucrose + H2O <=> D-Fructose + D-Glucose (R00801, EC 3.2.1.20). Catalysed by alpha-glucosidase: G163CM_19990, malZ (G163CM_24660).
UDP-glucose <=> alpha,alpha'-Trehalose 6-phosphate. UDP-glucose + alpha-D-Glucose 6-phosphate <=> UDP + alpha,alpha'-Trehalose 6-phosphate (R02737, EC 2.4.1.15). Catalysed by trehalose 6-phosphate synthase: otsA (G163CM_07620).
alpha,alpha'-Trehalose 6-phosphate <=> alpha,alpha-Trehalose. alpha,alpha'-Trehalose 6-phosphate + H2O <=> alpha,alpha-Trehalose + Orthophosphate (R02778, EC 3.1.3.12). Catalysed by trehalose 6-phosphate phosphatase: otsB (G163CM_07610).
Enzyme N6-(dihydrolipoyl)lysine + NAD+ <=> Enzyme N6-(lipoyl)lysine + NADH + H+ (R07618, EC 1.8.1.4). Catalysed by dihydrolipoyl dehydrogenase: lpdA.
Sinigrin-6-phosphate + H2O <=> Allyl isothiocyanate + Sulfate + D-Glucose 6-phosphate (R13792, EC 3.2.1.86). Catalysed by 6-phospho-beta-glucosidase: bglA_1 (G163CM_01650), bglC (G163CM_10810), bglA_2 (G163CM_20050), bglB (G163CM_20220), bglA_3 (G163CM_44310), bglH (G163CM_46310).

[Other genes on the map]
glpE (G163CM_38990): Thiosulfate sulfurtransferase GlpE [K02439; EC 2.8.1.1]
plsX (G163CM_16310): Phosphate acyltransferase [K03621; EC 2.3.1.274]
ubiJ_2 (G163CM_41570): 2-(all-trans-polyprenyl)phenol 6-hydroxylase (prephenate) accessory factor UbiT [K24843]

The pathway described above: Biosynthesis of secondary metabolites - Pseudocitrobacter corydidari
KEGG pathway psgc01110

[Modules complete in this genome]
Valine/isoleucine biosynthesis, pyruvate => valine / 2-oxobutanoate => isoleucine (M00019)
Cysteine biosynthesis, serine => cysteine (M00021)
Shikimate pathway, phosphoenolpyruvate + erythrose-4P => chorismate (M00022)
Tryptophan biosynthesis, chorismate => tryptophan (M00023)
Phenylalanine biosynthesis, chorismate => phenylpyruvate => phenylalanine (M00024)
Riboflavin biosynthesis, plants and bacteria, GTP => riboflavin/FMN/FAD (M00125)
C10-C20 isoprenoid biosynthesis, bacteria (M00364)
Histidine biosynthesis, PRPP => histidine (M00026)
Glyoxylate cycle (M00012)
Menaquinone biosynthesis, chorismate (+ polyprenyl-PP) => menaquinol (M00116)
Ubiquinone biosynthesis, prokaryotes, chorismate (+ polyprenyl-PP) => ubiquinol (M00117)
Pantothenate biosynthesis, valine/L-aspartate => pantothenate (M00119)
Threonine biosynthesis, aspartate => homoserine => threonine (M00018)
Heme biosynthesis, plants and bacteria, glutamate => heme (M00121)
C5 isoprenoid biosynthesis, non-mevalonate pathway (M00096)
Leucine biosynthesis, 2-oxoisovalerate => 2-oxoisocaproate (M00432)
Siroheme biosynthesis, glutamyl-tRNA => siroheme (M00846)
Ubiquinone biosynthesis, O2-independent, prokaryotes, chorismate (+ polyprenyl-PP) => ubiquinol (M00989)

[Related pathways]
Glycolysis / Gluconeogenesis; Citrate cycle (TCA cycle); Pentose phosphate pathway; Ascorbate and aldarate metabolism; Ubiquinone and other terpenoid-quinone biosynthesis; Arginine biosynthesis; Purine metabolism; Alanine, aspartate and glutamate metabolism; Glycine, serine and threonine metabolism; Monobactam biosynthesis; Cysteine and methionine metabolism; Valine, leucine and isoleucine degradation; Valine, leucine and isoleucine biosynthesis; Lysine biosynthesis; Carbapenem biosynthesis; Histidine metabolism; Tryptophan metabolism; Phenylalanine, tyrosine and tryptophan biosynthesis; Novobiocin biosynthesis; Phenazine biosynthesis; Phosphonate and phosphinate metabolism; Cyanoamino acid metabolism; Starch and sucrose metabolism; Streptomycin biosynthesis; Polyketide sugar unit biosynthesis; Acarbose and validamycin biosynthesis; Glycerophospholipid metabolism; alpha-Linolenic acid metabolism; Glyoxylate and dicarboxylate metabolism; Butanoate metabolism; Riboflavin metabolism; Pantothenate and CoA biosynthesis; Porphyrin metabolism; Terpenoid backbone biosynthesis; Biosynthesis of various plant secondary metabolites; Biosynthesis of siderophore group nonribosomal peptides
